One subsystem of Faecalibacterium prausnitzii A2-165 (SysBioChalmers/GEM2CB_model), a genome-scale metabolic model of Faecalibacterium prausnitzii: 3 reactions and 4 genes.

1. N-Acetyl-D-glucosamine transport via diffusion (extracellular to periplasm)
   N-Acetyl-D-glucosamine_C8H15NO6 [boundary] ⇌ N-Acetyl-D-glucosamine_C8H15NO6 [extraorganism]
   Genes: FAEPRAA2165_00107

2. N-acetylmuramate transport via diffusion (extracellular to periplasm)
   N-Acetylmuramate_C11H19NO8 [boundary] → N-Acetylmuramate_C11H19NO8 [extraorganism]
   Genes: FAEPRAA2165_00657 and FAEPRAA2165_00111 and FAEPRAA2165_00673

3. N-acetylmuramate transport via PEP:Pyr PTS (periplasm)
   Phosphoenolpyruvate_C3H5O6P [cytosol] + N-Acetylmuramate_C11H19NO8 [extraorganism] → Pyruvate_C3H4O3 [cytosol] + N-acetylmuramate 6-phosphate_C11H17NO11P [cytosol]
   Genes: FAEPRAA2165_00657 and FAEPRAA2165_00111 and FAEPRAA2165_00673

Genes: FAEPRAA2165_00107, FAEPRAA2165_00657, FAEPRAA2165_00111, FAEPRAA2165_00673

Subsystem: N-acetylmuramate